One subsystem of Path2Models BMID000000141297, a genome-scale metabolic model of Escherichia coli O26:H11 (strain 11368 / EHEC): 31 reactions and 81 genes.
The model assigns no subsystems; reactions are grouped by the KEGG pathway of their KEGG reaction, so a group may be only a fragment of its pathway. Arrows are two-way because the pipeline did not curate directions.

- D-fructofuranose 1,6-bisphosphate(4-) ⇌ D-glyceraldehyde 3-phosphate + glycerone phosphate in the intracellular. D-fructose-1,6-bisphosphate D-glyceraldehyde-3-phosphate-lyase (glycerone-phosphate-forming) (EC 4.1.2.13), encoded by ECO26_3006 or ECO26_4012 or MetaCyc_GCY7_3093_MONOMER or MetaCyc_GCY7_3919_MONOMER or MetaCyc_GCY7_4140_MONOMER or MetaCyc_GCY7_4857_MONOMER.
- H(+) + ADP + glycerone phosphate ⇌ ATP + glycerone in the intracellular. ATP:glycerone phosphotransferase (EC 2.7.1.29), encoded by ECO26_1712 or ECO26_1713 or MetaCyc_GCY7_1758_MONOMER or MetaCyc_GCY7_1759_MONOMER or MetaCyc_GCY7_1760_MONOMER.
- H(+) + D-fructofuranose 1,6-bisphosphate(4-) + ADP ⇌ ATP + beta-D-fructofuranose 6-phosphate(2-) in the intracellular. ATP:D-fructose-6-phosphate 1-phosphotransferase (EC 2.7.1.11), encoded by ECO26_2496 or ECO26_4669 or ECO26_4660 or ECO26_5399 or MetaCyc_GCY7_2563_MONOMER or MetaCyc_GCY7_4817_MONOMER.
- H2O + D-fructofuranose 1,6-bisphosphate(4-) ⇌ beta-D-fructofuranose 6-phosphate(2-) + phosphate in the intracellular. D-Fructose-1,6-bisphosphate 1-phosphohydrolase (EC 3.1.3.11), encoded by ECO26_4660 or ECO26_5399 or ECO26_2496 or ECO26_4669 or MetaCyc_GCY7_4150_MONOMER or MetaCyc_GCY7_4808_MONOMER or MetaCyc_GCY7_5589_MONOMER.
- 2-oxoglutarate + O-phospho-L-serine ⇌ 3-phospho-hydroxypyruvate + L-glutamate in the intracellular. 3-Phosphoserine:2-oxoglutarate aminotransferase (EC 2.6.1.52), encoded by ECO26_1033 or MetaCyc_GCY7_1064_MONOMER.
- H(+) + NADH(2-) + 3-phospho-hydroxypyruvate ⇌ 3-phospho-D-glycerate + NAD(+) in the intracellular. 3-Phospho-D-glycerate:NAD+ 2-oxidoreductase (EC 1.1.1.95), encoded by ECO26_3884 or ECO26_4001 or MetaCyc_GCY7_4129_MONOMER.
- 3-phospho-D-glycerate ⇌ 2-phospho-D-glycerate in the intracellular. 2-Phospho-D-glycerate 2,3-phosphomutase (EC 5.4.2.1, 5.4.2.4), encoded by ECO26_0809 or ECO26_4985 or ECO26_5601 or MetaCyc_GCY7_837_MONOMER or MetaCyc_GCY7_5153_MONOMER or MetaCyc_GCY7_5796_MONOMER.
- H2O + phosphoenolpyruvate ⇌ 2-phospho-D-glycerate in the intracellular. 2-phospho-D-glycerate hydro-lyase (phosphoenolpyruvate-forming) (EC 4.2.1.11), encoded by ECO26_3849 or MetaCyc_GCY7_3965_MONOMER.
- H(+) + 2-phospho-D-glycerate + ADP ⇌ D-glycerate + ATP in the intracellular. ATP:(R)-glycerate 2-phosphotransferase (EC 2.7.1.165, 2.7.1.31), encoded by MetaCyc_GCY7_559_MONOMER or MetaCyc_GCY7_4362_MONOMER.
- H(+) + NADH(2-) + 3-hydroxypyruvate ⇌ D-glycerate + NAD(+) in the intracellular. D-Glycerate:NAD+ 2-oxidoreductase (EC 1.1.1.26, 1.1.1.29, 1.1.1.79, 1.1.1.81), encoded by ECO26_1366.
- H(+) + NADH(2-) + oxaloacetate ⇌ NAD(+) + (S)-malate in the intracellular. (S)-malate:NAD+ oxidoreductase (EC 1.1.1.299, 1.1.1.37, 1.1.1.38), encoded by ECO26_4335.
- CoA + ATP + (S)-malate ⇌ (S)-malyl-CoA + ADP + phosphate in the intracellular. (S)-Malate:CoA ligase (ADP-forming) (EC 6.2.1.9), encoded by MetaCyc_GCY7_809_MONOMER.
- acetyl-CoA(4-) + glyoxylate ⇌ (S)-malyl-CoA in the intracellular. (3S)-3-carboxy-3-hydroxypropanoyl-CoA glyoxylate-lyase (acetyl-CoA-forming) (EC 4.1.3.24), no gene assigned.
- formate + NAD(+) ⇌ NADH(2-) + CO(2) in the intracellular. Formate:NAD+ oxidoreductase (EC 1.2.1.2), encoded by ECO26_2072 or ECO26_2073 or ECO26_2074 or ECO26_4692 or ECO26_4693 or ECO26_4694 or ECO26_5197 or MetaCyc_GCY7_3901_MONOMER.
- H(+) + oxaloacetate + phosphate ⇌ CO(2) + H2O + phosphoenolpyruvate in the intracellular. phosphate:oxaloacetate carboxy-lyase (adding phosphate;phosphoenolpyruvate-forming) (EC 4.1.1.31), encoded by ECO26_5073 or ECO26_4491.
- H(+) + CO(2) + reduced ferredoxin + acetyl-CoA(4-) ⇌ CoA + oxidized ferredoxin + pyruvate in the intracellular. pyruvate:ferredoxin 2-oxidoreductase (CoA-acetylating) (EC 1.2.7.-, 1.2.7.1), encoded by ECO26_0116 or ECO26_0117 or ECO26_0118 or ECO26_0950 or ECO26_1029 or ECO26_4219 or ECO26_5068 or ECO26_1981.
- H2O + pyruvate + ATP ⇌ 2 H(+) + AMP + phosphoenolpyruvate + phosphate in the intracellular. ATP:pyruvate,water phosphotransferase (EC 2.7.9.2), encoded by ECO26_2431 or ECO26_2404 or ECO26_2692 or MetaCyc_GCY7_2498_MONOMER.
- formate + NADP(+) ⇌ CO(2) + NADPH in the intracellular. formate:NADP+ oxidoreductase (EC 1.2.1.2, 1.2.1.43), encoded by ECO26_2072 or ECO26_2073 or ECO26_2074 or ECO26_4692 or ECO26_4693 or ECO26_4694 or ECO26_5197.
- H(+) + NADH(2-) + S-formylglutathionate(1-) ⇌ S-(hydroxymethyl)glutathione(1-) + NAD(+) in the intracellular. S-(hydroxymethyl)glutathione dehydrogenase (EC 1.-.-.-, 1.1.1.284), encoded by ECO26_0392.
- formaldehyde + glutathione ⇌ S-(hydroxymethyl)glutathione(1-) in the intracellular. S-(hydroxymethyl)glutathione synthase (EC 4.4.1.22), no gene assigned.
- H(+) + NADH(2-) + formaldehyde ⇌ methanol + NAD(+) in the intracellular. methanol:NAD+ oxidoreductase (EC 1.1.1.244), encoded by ECO26_2506 or ECO26_4642 or ECO26_p1_46.
- hydrogen peroxide + formaldehyde ⇌ methanol + dioxygen in the intracellular. Methanol:oxygen oxidereductase (EC 1.1.3.13), encoded by ECO26_2506 or ECO26_4642 or ECO26_p1_46.
- 2 H(+) + 2 ferrocytochrome c + formaldehyde ⇌ methanol + 2 ferricytochrome c in the intracellular. methanol:ferricytochrome-c oxidoreductase (EC 1.1.2.7), encoded by ECO26_2506 or ECO26_4642 or ECO26_p1_46.
- H2O + O-phospho-L-serine ⇌ L-serine + phosphate in the intracellular. O-phospho-L-serine phosphohydrolase (EC 3.1.3.2, 3.1.3.26, 3.1.3.3, 3.1.3.8), encoded by ECO26_5594 or MetaCyc_GCY7_5789_MONOMER.
- (6R)-5,10-methylenetetrahydrofolate + H2O + glycine ⇌ L-serine + (6S)-5,6,7,8-tetrahydrofolate in the intracellular. 5,10-Methylenetetrahydrofolate:glycine hydroxymethyltransferase (EC 2.1.2.1), encoded by ECO26_3598 or ECO26_3994 or MetaCyc_GCY7_1027_MONOMER or MetaCyc_GCY7_3696_MONOMER.
- H2O + glycine + 5,10-methylenetetrahydromethanopterin(3-) ⇌ L-serine + 5,6,7,8-tetrahydromethanopterin(3-) in the intracellular. 5,10-methylenetetrahydromethanopterin:glycine hydroxymethyltransferase (EC 2.1.2.-, 2.1.2.1), encoded by ECO26_3598.
- L-serine + glyoxylate ⇌ glycine + 3-hydroxypyruvate in the intracellular. L-Serine:glyoxylate aminotransferase (EC 2.6.1.45), encoded by ECO26_3598.
- CoA + acetyl phosphate(2-) ⇌ acetyl-CoA(4-) + phosphate in the intracellular. acetyl-CoA:phosphate acetyltransferase (EC 2.3.1.8), encoded by ECO26_3285 or ECO26_3501 or MetaCyc_GCY7_3374_MONOMER or MetaCyc_GCY7_3597_MONOMER.
- diphosphate(3-) + AMP + acetyl-CoA(4-) ⇌ CoA + acetate + ATP in the intracellular. Acetate:CoA ligase (AMP-forming) (EC 6.2.1.1), encoded by ECO26_5187 or MetaCyc_GCY7_5373_MONOMER.
- acetyl phosphate(2-) + ADP ⇌ acetate + ATP in the intracellular. ATP:acetate phosphotransferase (EC 2.7.2.1, 2.7.2.15), encoded by ECO26_3284 or MetaCyc_GCY7_3373_MONOMER or MetaCyc_GCY7_4354_MONOMER.
- H2O + S-formylglutathionate(1-) ⇌ H(+) + formate + glutathione in the intracellular. S-Formylglutathione hydrolase (EC 3.1.2.12), encoded by ECO26_0391 or ECO26_3066.

Subsystem: Methane metabolism